Cardiolipin Biosynthesis CL(10:0/13:0/14:0/21:0) (SMP0176997, PW178689)

Organism: Homo sapiens
Category: Metabolic

Description:
Cardiolipin (CL) is an important component of the inner mitochondrial membrane where it constitutes about 20% of the total lipid composition. It is essential for the optimal function of numerous enzymes that are involved in mitochondrial energy metabolism (Wikipedia). Cardiolipin biosynthesis occurs mainly in the mitochondria, but there also exists an alternative synthesis route for CDP-diacylglycerol that takes place in the endoplasmic reticulum. This second route may supplement this pathway. All membrane-localized enzymes are coloured dark green in the image. First, dihydroxyacetone phosphate (or glycerone phosphate) from glycolysis is used by the cytosolic enzyme glycerol-3-phosphate dehydrogenase [NAD(+)] to synthesize sn-glycerol 3-phosphate. Second, the mitochondrial outer membrane enzyme glycerol-3-phosphate acyltransferase esterifies an acyl-group to the sn-1 position of sn-glycerol 3-phosphate to form 1-acyl-sn-glycerol 3-phosphate (lysophosphatidic acid or LPA). Third, the enzyme 1-acyl-sn-glycerol-3-phosphate acyltransferase converts LPA into phosphatidic acid (PA or 1,2-diacyl-sn-glycerol 3-phosphate) by esterifying an acyl-group to the sn-2 position of the glycerol backbone. PA is then transferred to the inner mitochondrial membrane to continue cardiolipin synthesis. Fourth, magnesium-dependent phosphatidate cytidylyltransferase catalyzes the conversion of PA into CDP-diacylglycerol. Fifth, CDP-diacylglycerol--glycerol-3-phosphate 3-phosphatidyltransferase synthesizes phosphatidylglycerophosphate (PGP). Sixth, phosphatidylglycerophosphatase and protein-tyrosine phosphatase dephosphorylates PGP to form phosphatidylglycerol (PG). Last, cardiolipin synthase catalyzes the synthesis of cardiolipin by transferring a phosphatidyl group from a second CDP-diacylglycerol to PG. It requires a divalent metal cation cofactor.

Reactions among these elements:
1. Dihydroxyacetone phosphate + NADH => Glycerol 3-phosphate + NAD; enzyme: Glycerol-3-phosphate dehydrogenase [NAD(+)], cytoplasmic (GPD1)
2. Decanoyl-CoA + Glycerol 3-phosphate => Coenzyme A + LysoPA(10:0/0:0); enzyme: Glycerol-3-phosphate acyltransferase (GPAM), glycerol-3-phosphate acyltransferase
3. LysoPA(10:0/0:0) + Tridecanoyl-CoA => Coenzyme A + PA(10:0/13:0); enzyme: 1-Acyl-sn-glycerol-3-phosphate acyltransferase epsilon

Proteins:
Glycerol-3-phosphate dehydrogenase [NAD(+)], cytoplasmic (GPD1, P21695); 1-Acyl-sn-glycerol-3-phosphate acyltransferase epsilon (AGPAT5, Q9NUQ2); Phosphatidate cytidylyltransferase 2 (CDS2, O95674); CDP-diacylglycerol--glycerol-3-phosphate 3-phosphatidyltransferase, mitochondrial (PGS1, Q32NB8); Phosphatidylglycerophosphatase and protein-tyrosine phosphatase 1 (PTPMT1, Q8WUK0); Glycerol-3-phosphate acyltransferase

Genes in the diagram:
GPAM

Metabolites:
Coenzyme A; Cytidine monophosphate; Cytidine triphosphate; Decanoyl-CoA; Dihydroxyacetone phosphate; Glycerol 3-phosphate; Hydrogen Ion; LysoPA(10:0/0:0); NAD; NADH; PA(10:0/13:0); PG(16:0/16:0); Phosphate; Pyrophosphate; Tridecanoyl-CoA; Water

References:
PMID 16678169, PMID 21173190, PMID 22409430, PMID 18238778, PMID 16460752, PMID 24549054, PMID 7772607, PMID 14702039, PMID 17974005